One subsystem of Skeletal Muscle ['T3(81427)'] (ACabbia/tissueModels-distance), a genome-scale metabolic model of an organism or community that the file does not name: 28 reactions and 8 genes.
The model file names no subsystems; reactions are grouped by the subsystem or pathway that their identifiers have in BiGG, VMH, KEGG or MetaCyc, so a group may be only a fragment of its pathway.

1. fatty-acid--CoA ligase
   ATP(4-) + coenzyme A(4-) + pentadecanoic acid <-> AMP(2-) + diphosphate(3-) + pentadecanoyl Coenzyme A  (cytoplasm)
   Genes: HGNC:3571 or HGNC:3569 or HGNC:3570 or HGNC:3570 or HGNC:16496 or HGNC:16496

2. fatty-acid--CoA ligase
   ATP(4-) + coenzyme A(4-) + margarate <-> AMP(2-) + heptadecanoyl coa + diphosphate(3-)  (cytoplasm)
   Genes: HGNC:3571 or HGNC:3569 or HGNC:3570 or HGNC:3570 or HGNC:16496 or HGNC:16496

3. fatty-acid--CoA ligase
   ATP(4-) + coenzyme A(4-) + trans-vaccenate <-> AMP(2-) + (11E)-octadecenoyl-CoA(4-) + diphosphate(3-)  (cytoplasm)
   Genes: HGNC:3569

4. fatty-acid--CoA ligase
   ATP(4-) + coenzyme A(4-) + elaidate <-> AMP(2-) + trans-2-octadecenoyl-CoA + diphosphate(3-)  (cytoplasm)
   Genes: HGNC:3569

5. fatty-acid--CoA ligase, EC 6.2.1.3
   ATP(4-) + coenzyme A(4-) + linoleate <-> AMP(2-) + linoleoyl-CoA + diphosphate(3-)  (cytoplasm)
   Genes: HGNC:24174 or HGNC:3569 or HGNC:3570 or HGNC:3571

6. fatty-acid--CoA ligase
   ATP(4-) + coenzyme A(4-) + linoelaidic acid (all trans C18:2) <-> AMP(2-) + linoelaidyl coenzyme A + diphosphate(3-)  (cytoplasm)
   Genes: HGNC:3569

7. fatty-acid--CoA ligase
   ATP(4-) + coenzyme A(4-) + gamma-linolenate <-> AMP(2-) + gamma-linolenoyl-CoA(4-) + diphosphate(3-)  (cytoplasm)
   Genes: HGNC:16496 or HGNC:16526 or HGNC:24174 or HGNC:3569 or HGNC:3570 or HGNC:3571

8. fatty-acid--CoA ligase, EC 6.2.1.3
   ATP(4-) + coenzyme A(4-) + alpha-linolenate <-> AMP(2-) + alpha-linolenoyl-CoA + diphosphate(3-)  (cytoplasm)
   Genes: HGNC:3569

9. fatty-acid--CoA ligase
   ATP(4-) + coenzyme A(4-) + all-cis-octadeca-6,9,12,15-tetraenoic acid <-> AMP(2-) + diphosphate(3-) + (6Z,9Z,12Z,15Z)-octadecatetraenoyl-CoA(4-)  (cytoplasm)
   Genes: HGNC:3569

10. fatty-acid--CoA ligase
   ATP(4-) + coenzyme A(4-) + all-cis-icosa-8,11,14-trienoate <-> AMP(2-) + all-cis-icosa-8,11,14-trienoyl-CoA + diphosphate(3-)  (cytoplasm)
   Genes: HGNC:3569

11. fatty-acid--CoA ligase
   ATP(4-) + coenzyme A(4-) + icosatetraenoic acid <-> AMP(2-) + (8Z,11Z,14Z,17Z)-icosatetraenoyl-CoA(4-) + diphosphate(3-)  (cytoplasm)
   Genes: HGNC:3569

12. fatty-acid--CoA ligase
   ATP(4-) + coenzyme A(4-) + all-cis-5,8,11,14,17-icosapentaenoate <-> AMP(2-) + diphosphate(3-) + (5Z,8Z,11Z,14Z,17Z)-icosapentaenoyl-CoA(4-)  (cytoplasm)
   Genes: HGNC:3569 or HGNC:16496

13. fatty-acid--CoA ligase, EC 6.2.1.24
   ATP(4-) + coenzyme A(4-) + phytanate <-> AMP(2-) + phytanoyl-CoA(4-) + diphosphate(3-)  (cytoplasm)
   Genes: HGNC:10996

14. fatty-acid--CoA ligase
   all-cis-docosa-7,10,13,16-tetraenoic acid + ATP(4-) + coenzyme A(4-) <-> (7Z,10Z,13Z,16Z)-docosatetraenoyl-CoA(4-) + AMP(2-) + diphosphate(3-)  (cytoplasm)
   Genes: HGNC:3569

15. fatty-acid--CoA ligase
   ATP(4-) + coenzyme A(4-) + (4Z,7Z,10Z,13Z,16Z)-docosa-4,7,10,13,16-pentaenoic acid <-> AMP(2-) + docosa-4,7,10,13,16-pentaenoyl coenzyme A + diphosphate(3-)  (cytoplasm)
   Genes: HGNC:3569

16. fatty-acid--CoA ligase
   ATP(4-) + (7Z,10Z,13Z,16Z,19Z)-docosapentaenoic acid + coenzyme A(4-) <-> AMP(2-) + (7Z,10Z,13Z,16Z,19Z)-docosapentaenoyl-CoA(4-) + diphosphate(3-)  (cytoplasm)
   Genes: HGNC:3569

17. fatty-acid--CoA ligase
   ATP(4-) + coenzyme A(4-) + tetracosatetraenoic acid n-6 <-> AMP(2-) + diphosphate(3-) + tetracosatetraenoyl coenzyme A  (cytoplasm)
   Genes: HGNC:3569

18. fatty-acid--CoA ligase
   ATP(4-) + coenzyme A(4-) + tetracosapentaenoic acid, n-6 <-> AMP(2-) + diphosphate(3-) + (6Z,9Z,12Z,15Z,18Z)-tetracosapentaenoyl-CoA(4-)  (cytoplasm)
   Genes: HGNC:3569 or HGNC:16496

19. fatty-acid--CoA ligase
   ATP(4-) + coenzyme A(4-) + (6Z,9Z,12Z,15Z,18Z)-tetracosapentaenoate <-> AMP(2-) + diphosphate(3-) + (6Z,9Z,12Z,15Z,18Z)-tetracosapentaenoyl-CoA  (cytoplasm)
   Genes: HGNC:3569

20. fatty-acid--CoA ligase
   ATP(4-) + coenzyme A(4-) + (6Z,9Z,12Z,15Z,18Z,21Z)-tetracosahexaenoate <-> AMP(2-) + diphosphate(3-) + (6Z,9Z,12Z,15Z,18Z,21Z)-tetracosahexaenoyl-CoA(4-)  (cytoplasm)
   Genes: HGNC:3569 or HGNC:16496

21. fatty-acid--CoA ligase (n-C26:0)
   ATP(4-) + coenzyme A(4-) + cerotate <-> AMP(2-) + hexacosanoyl-CoA(4-) + diphosphate(3-)  (cytoplasm)
   Genes: HGNC:3569

22. fatty-acid--CoA ligase (hexadecenoate)
   ATP(4-) + coenzyme A(4-) + palmitoleate -> AMP(2-) + (E)-hexadec-2-enoyl-CoA(4-) + diphosphate(3-)  (cytoplasm)
   Genes: HGNC:24174 or HGNC:3569

23. fatty-acid--CoA ligase
   ATP(4-) + coenzyme A(4-) + pristanic acid -> AMP(2-) + diphosphate(3-) + pristanoyl-CoA  (cytoplasm)
   Genes: HGNC:10996

24. fatty-acid--CoA ligase (arachidate, n-C20:0)
   arachidate + ATP(4-) + coenzyme A(4-) -> AMP(2-) + icosanoyl-CoA + diphosphate(3-)  (cytoplasm)
   Genes: HGNC:3569

25. fatty-acid--CoA ligase, EC 6.2.1.15
   arachidonate + ATP(4-) + coenzyme A(4-) -> AMP(2-) + arachidonoyl-CoA(4-) + diphosphate(3-)  (cytoplasm)
   Genes: HGNC:3570 or HGNC:3570 or HGNC:3569 or HGNC:3571 or HGNC:3571 or HGNC:16496 or HGNC:16496

26. fatty-acid--CoA ligase
   ATP(4-) + coenzyme A(4-) + lignocerate -> AMP(2-) + diphosphate(3-) + tetracosanoyl-CoA(4-)  (cytoplasm)
   Genes: HGNC:3569

27. fatty-acid--CoA ligase
   ATP(4-) + coenzyme A(4-) + (15Z)-tetracosenoate -> AMP(2-) + (15Z)-tetracosenoyl-CoA(4-) + diphosphate(3-)  (cytoplasm)
   Genes: HGNC:3569

28. fatty-acid--CoA ligase (butanoate, n-C4:0), mitochondrial, EC 6.2.1.2
   ATP(4-) + butyrate + coenzyme A(4-) -> AMP(2-) + butyryl-CoA(4-) + diphosphate(3-)  (mitochondrion)
   Genes: HGNC:18049

Genes: HGNC:3571, HGNC:3569, HGNC:3570, HGNC:16496, HGNC:24174, HGNC:16526, HGNC:10996, HGNC:18049

Subsystem: Fatty acid activation